Pathway: Biosynthesis of cofactors - Streptomyces sp. CCM_MD2014 (part 2 of 2)
KEGG pathway strd01240
Organism: Streptomyces sp. CCM_MD2014 (Prokaryotes > Bacteria > Actinomycetota > Streptomyces)
Projected from a reference pathway through KEGG orthologs, so not all of it need apply to this organism.

Cobalamin biosynthesis, aerobic, uroporphyrinogen III => precorrin 2 => cobyrinate a,c-diamide (module M00925, partly present):
11) Hydrogenobyrinate a,c diamide => Cob(II)yrinate a,c diamide. Hydrogenobyrinate a,c diamide + Cobalt ion + ATP + H2O <=> Cob(II)yrinate a,c diamide + Orthophosphate + ADP + H+ (R05227, EC 6.6.1.2). Catalysed by cobaltochelatase CobN: cobN (NI25_29965).

Riboflavin biosynthesis, plants and bacteria, GTP => riboflavin/FMN/FAD (module M00125, partly present):
1) GTP => 2,5-Diamino-6-(5-phospho-D-ribosylamino)pyrimidin-4(3H)-one. GTP + 4 H2O <=> Formate + 2,5-Diamino-6-(5-phospho-D-ribosylamino)pyrimidin-4(3H)-one + 2 Orthophosphate (R00425, EC 3.5.4.25). Catalysed by GTP cyclohydrolase II: NI25_05105; 3,4-dihydroxy 2-butanone 4-phosphate synthase / GTP cyclohydrolase II: NI25_05105, NI25_32000.
2) 2,5-Diamino-6-(5-phospho-D-ribosylamino)pyrimidin-4(3H)-one => 5-Amino-6-(5'-phosphoribosylamino)uracil. Reaction R03459. No gene is listed for this step.
3) 5-Amino-6-(5'-phosphoribosylamino)uracil => 5-Amino-6-(5'-phospho-D-ribitylamino)uracil. Reaction R03458. No gene is listed for this step.
4) 5-Amino-6-(5'-phospho-D-ribitylamino)uracil => 5-Amino-6-(1-D-ribitylamino)uracil. Reaction R07280. No gene is listed for this step.
5) New starting compound: D-Ribulose 5-phosphate => L-3,4-Dihydroxybutan-2-one 4-phosphate. D-Ribulose 5-phosphate <=> L-3,4-Dihydroxybutan-2-one 4-phosphate + Formate (R07281, EC 4.1.99.12). Catalysed by 3,4-dihydroxy 2-butanone 4-phosphate synthase / GTP cyclohydrolase II: NI25_05105, NI25_32000.
6) 5-Amino-6-(1-D-ribitylamino)uracil + L-3,4-Dihydroxybutan-2-one 4-phosphate => 6,7-Dimethyl-8-(D-ribityl)lumazine. 5-Amino-6-(1-D-ribitylamino)uracil + L-3,4-Dihydroxybutan-2-one 4-phosphate <=> 6,7-Dimethyl-8-(D-ribityl)lumazine + 2 H2O + Orthophosphate (R04457, EC 2.5.1.78). Catalysed by 6,7-dimethyl-8-ribityllumazine synthase: NI25_32005.
7) 6,7-Dimethyl-8-(D-ribityl)lumazine => Riboflavin. 2 6,7-Dimethyl-8-(D-ribityl)lumazine <=> Riboflavin + 5-Amino-6-(1-D-ribitylamino)uracil (R00066, EC 2.5.1.9). Catalysed by riboflavin synthase: NI25_31990.
8) Riboflavin => FMN. ATP + Riboflavin <=> ADP + FMN (R00549, EC 2.7.1.26). Catalysed by riboflavin kinase / FMN adenylyltransferase: NI25_10730.
9) FMN => FAD. ATP + FMN <=> Diphosphate + FAD (R00161, EC 2.7.7.2). Catalysed by riboflavin kinase / FMN adenylyltransferase: NI25_10730.

De novo pyrimidine biosynthesis, glutamine (+ PRPP) => UMP (module M00051, partly present):
1) L-Glutamine => Carbamoyl phosphate. 2 ATP + L-Glutamine + HCO3- + H2O <=> 2 ADP + Orthophosphate + L-Glutamate + Carbamoyl phosphate (R00575, EC 6.3.5.5). Catalysed by carbamoyl-phosphate synthase large subunit: carB (NI25_31795); carbamoyl-phosphate synthase small subunit: NI25_31790.
2) Carbamoyl phosphate => N-Carbamoyl-L-aspartate. Carbamoyl phosphate + L-Aspartate <=> Orthophosphate + N-Carbamoyl-L-aspartate (R01397, EC 2.1.3.2). Catalysed by aspartate carbamoyltransferase catalytic subunit: NI25_31775.
3) N-Carbamoyl-L-aspartate => (S)-Dihydroorotate. (S)-Dihydroorotate + H2O <=> N-Carbamoyl-L-aspartate (R01993, EC 3.5.2.3). Catalysed by dihydroorotase: NI25_31780.
4) (S)-Dihydroorotate => Orotate. (S)-Dihydroorotate + Quinone <=> Orotate + Hydroquinone (R01868, EC 1.3.5.2). Catalysed by dihydroorotate dehydrogenase: NI25_31800.
5) Orotate + 5-Phospho-alpha-D-ribose 1-diphosphate => Orotidine 5'-phosphate. Orotidine 5'-phosphate + Diphosphate <=> Orotate + 5-Phospho-alpha-D-ribose 1-diphosphate (R01870, EC 2.4.2.10). Catalysed by orotate phosphoribosyltransferase: NI25_17920.
6) Orotidine 5'-phosphate => UMP. Orotidine 5'-phosphate <=> UMP + CO2 (R00965, EC 4.1.1.23). Catalysed by orotidine-5'-phosphate decarboxylase: NI25_31805.

Thiamine biosynthesis, prokaryotes, AIR (+ DXP/tyrosine) => TMP/TPP (module M00127, partly present):
1) Sulfur-carrier protein => Adenylyl-[sulfur-carrier protein]. Reaction R07459. No gene is listed for this step.
2) Adenylyl-[sulfur-carrier protein] => Thiocarboxy-[sulfur-carrier protein]. Reaction R07461. No gene is listed for this step.
3) New starting compound: L-Tyrosine => Iminoglycine. Reaction R10246. No gene is listed for this step.
4) 1-Deoxy-D-xylulose 5-phosphate + Iminoglycine + Thiocarboxy-[sulfur-carrier protein] => 2-[(2R,5Z)-2-Carboxy-4-methylthiazol-5(2H)-ylidene]ethyl phosphate. 1-Deoxy-D-xylulose 5-phosphate + Iminoglycine + Thiocarboxy-[sulfur-carrier protein] <=> 2-[(2R,5Z)-2-Carboxy-4-methylthiazol-5(2H)-ylidene]ethyl phosphate + Sulfur-carrier protein + 2 H2O (R10247, EC 2.8.1.10). Catalysed by thiazole synthase: NI25_28630.
5) 2-[(2R,5Z)-2-Carboxy-4-methylthiazol-5(2H)-ylidene]ethyl phosphate => 2-(2-Carboxy-4-methylthiazol-5-yl)ethyl phosphate. Reaction R09977. No gene is listed for this step.
6) New starting compound: Aminoimidazole ribotide => 4-Amino-2-methyl-5-(phosphooxymethyl)pyrimidine. Aminoimidazole ribotide + S-Adenosyl-L-methionine <=> 4-Amino-2-methyl-5-(phosphooxymethyl)pyrimidine + 5'-Deoxyadenosine + L-Methionine + Formate + CO (R03472, EC 4.1.99.17). Catalysed by phosphomethylpyrimidine synthase: NI25_19450.
7) 4-Amino-2-methyl-5-(phosphooxymethyl)pyrimidine => 4-Amino-5-hydroxymethyl-2-methylpyrimidine diphosphate. ATP + 4-Amino-2-methyl-5-(phosphooxymethyl)pyrimidine <=> ADP + 4-Amino-5-hydroxymethyl-2-methylpyrimidine diphosphate (R04509, EC 2.7.4.7). Catalysed by hydroxymethylpyrimidine/phosphomethylpyrimidine kinase: NI25_11375.
8) 4-Amino-5-hydroxymethyl-2-methylpyrimidine diphosphate + 2-(2-Carboxy-4-methylthiazol-5-yl)ethyl phosphate => Thiamin monophosphate. 4-Amino-5-hydroxymethyl-2-methylpyrimidine diphosphate + 2-(2-Carboxy-4-methylthiazol-5-yl)ethyl phosphate <=> Thiamin monophosphate + Diphosphate + CO2 (R10712, EC 2.5.1.3). Catalysed by thiamine-phosphate pyrophosphorylase: NI25_28655.
9) Thiamin monophosphate => Thiamin diphosphate. ATP + Thiamin monophosphate <=> ADP + Thiamin diphosphate (R00617, EC 2.7.4.16). Catalysed by thiamine-monophosphate kinase: NI25_11380.

NAD biosynthesis, tryptophan => quinolinate => NAD (module M00912, partly present):
1) L-Tryptophan => L-Formylkynurenine. L-Tryptophan + Oxygen <=> L-Formylkynurenine (R00678, EC 1.13.11.11). Catalysed by tryptophan 2,3-dioxygenase: NI25_17900.
2) L-Formylkynurenine => L-Kynurenine. Reaction R01959. No gene is listed for this step.
3) L-Kynurenine => 3-Hydroxy-L-kynurenine. Reaction R01960. No gene is listed for this step.
4) 3-Hydroxy-L-kynurenine => 3-Hydroxyanthranilate. 3-Hydroxy-L-kynurenine + H2O <=> 3-Hydroxyanthranilate + L-Alanine (R02668, EC 3.7.1.3). Catalysed by kynureninase: NI25_17895.
5) 3-Hydroxyanthranilate => 2-Amino-3-carboxymuconate semialdehyde. Reaction R02665. No gene is listed for this step.
6) 2-Amino-3-carboxymuconate semialdehyde => Quinolinate. Quinolinate + H2O <=> 2-Amino-3-carboxymuconate semialdehyde (R04293). Non-enzymatic.
7) Quinolinate => Nicotinate D-ribonucleotide. Reaction R03348 (NI25_17035), as in step 3 of module M00115.
8) Nicotinate D-ribonucleotide => Deamino-NAD+. Reaction R03005 (NI25_26145), as in step 4 of module M00115.
9) Deamino-NAD+ => NAD+. Reaction R00189 (NI25_01145), as in step 5 of module M00115.

Molybdenum cofactor biosynthesis, GTP => molybdenum cofactor (module M00880, partly present):
1) GTP => (8S)-3',8-Cyclo-7,8-dihydroguanosine 5'-triphosphate. GTP + S-Adenosyl-L-methionine + Reduced acceptor <=> (8S)-3',8-Cyclo-7,8-dihydroguanosine 5'-triphosphate + 5'-Deoxyadenosine + L-Methionine + Acceptor (R09394, EC 4.1.99.22). Catalysed by GTP 3',8-cyclase: NI25_30100.
2) (8S)-3',8-Cyclo-7,8-dihydroguanosine 5'-triphosphate => Precursor Z. (8S)-3',8-Cyclo-7,8-dihydroguanosine 5'-triphosphate + H2O <=> Precursor Z + Diphosphate (R11372, EC 4.6.1.17). Catalysed by cyclic pyranopterin monophosphate synthase: NI25_22810.
3) Precursor Z => Molybdopterin. Precursor Z + 2 Thiocarboxy-[sulfur-carrier protein] <=> Molybdopterin + 2 Sulfur-carrier protein (R09395, EC 2.8.1.12). Catalysed by molybdopterin synthase catalytic subunit: NI25_13175.
4) Molybdopterin => Adenylated molybdopterin. Reaction R09726. No gene is listed for this step.
5) Adenylated molybdopterin => Molybdoenzyme molybdenum cofactor. Adenylated molybdopterin + Molybdate <=> Molybdoenzyme molybdenum cofactor + AMP + H2O (R09735, EC 2.10.1.1). Catalysed by molybdopterin molybdotransferase: NI25_18765, NI25_22805.

C1-unit interconversion, prokaryotes (module M00140, partly present):
1) Tetrahydrofolate => 5,10-Methylenetetrahydrofolate. 5,10-Methylenetetrahydrofolate + Glycine + H2O <=> Tetrahydrofolate + L-Serine (R00945, EC 2.1.2.1). Catalysed by glycine hydroxymethyltransferase: NI25_11880, NI25_12415, NI25_14760.
2) 5,10-Methylenetetrahydrofolate <=> 5,10-Methenyltetrahydrofolate. 5,10-Methylenetetrahydrofolate + NADP+ <=> 5,10-Methenyltetrahydrofolate + NADPH (R01220, EC 1.5.1.5). Catalysed by methylenetetrahydrofolate dehydrogenase (NADP+) / methenyltetrahydrofolate cyclohydrolase: NI25_14835.
3) 5,10-Methenyltetrahydrofolate <=> 10-Formyltetrahydrofolate. 5,10-Methenyltetrahydrofolate + H2O <=> 10-Formyltetrahydrofolate + H+ (R01655, EC 3.5.4.9). Catalysed by methylenetetrahydrofolate dehydrogenase (NADP+) / methenyltetrahydrofolate cyclohydrolase: NI25_14835.
4) 10-Formyltetrahydrofolate => Tetrahydrofolate. Reaction R00943. No gene is listed for this step.

Further reactions:
  Malonyl-[acp] methyl ester => 3-Ketoglutaryl-[acp] methyl ester. Malonyl-[acp] methyl ester + Malonyl-[acyl-carrier protein] <=> 3-Ketoglutaryl-[acp] methyl ester + CO2 + Acyl-carrier protein (R10115, EC 2.3.1.179). Catalysed by 3-oxoacyl-[acyl-carrier-protein] synthase II: NI25_01295, NI25_27140.
  3-Ketoglutaryl-[acp] methyl ester => 3-Hydroxyglutaryl-[acp] methyl ester. 3-Ketoglutaryl-[acp] methyl ester + NADPH + H+ <=> 3-Hydroxyglutaryl-[acp] methyl ester + NADP+ (R10116, EC 1.1.1.100). Catalysed by 3-oxoacyl-[acyl-carrier protein] reductase: NI25_08145, NI25_12985, NI25_15500, fabG (NI25_16375), NI25_30050, NI25_30135, NI25_32465.
  Glutaryl-[acp] methyl ester => 3-Ketopimeloyl-[acp] methyl ester. Glutaryl-[acp] methyl ester + Malonyl-[acyl-carrier protein] <=> 3-Ketopimeloyl-[acp] methyl ester + CO2 + Acyl-carrier protein (R10119, EC 2.3.1.179). Catalysed by 3-oxoacyl-[acyl-carrier-protein] synthase II: NI25_01295, NI25_27140.
  3-Ketopimeloyl-[acp] methyl ester => 3-Hydroxypimeloyl-[acp] methyl ester. 3-Ketopimeloyl-[acp] methyl ester + NADPH + H+ <=> 3-Hydroxypimeloyl-[acp] methyl ester + NADP+ (R10120, EC 1.1.1.100). Catalysed by 3-oxoacyl-[acyl-carrier protein] reductase: NI25_08145, NI25_12985, NI25_15500, fabG, NI25_30050, NI25_30135, NI25_32465.
  Demethylmenaquinol => Menaquinol. Demethylmenaquinol + S-Adenosyl-L-methionine <=> Menaquinol + S-Adenosyl-L-homocysteine (R09736, EC 2.1.1.163). Catalysed by demethylmenaquinone methyltransferase / 2-methoxy-6-polyprenyl-1,4-benzoquinol methylase: NI25_16295.
  4-Hydroxybenzoate + all-trans-Polyprenyl diphosphate => 4-Hydroxy-3-polyprenylbenzoate. all-trans-Polyprenyl diphosphate + 4-Hydroxybenzoate <=> 4-Hydroxy-3-polyprenylbenzoate + Diphosphate (R05000, EC 2.5.1.39). Catalysed by 4-hydroxybenzoate polyprenyltransferase: ubiA (NI25_16425).
  4-Hydroxy-3-polyprenylbenzoate => 2-Polyprenylphenol. 2-Polyprenylphenol + CO2 <=> 4-Hydroxy-3-polyprenylbenzoate (R04985, EC 4.1.1.98). Catalysed by 4-hydroxy-3-polyprenylbenzoate decarboxylase: NI25_16430; flavin prenyltransferase: NI25_16420.
  2-Methoxy-6-all-trans-polyprenyl-1,4-benzoquinol => 5-Methoxy-2-methyl-3-(all-trans-polyprenyl)benzene-1,4-diol. S-Adenosyl-L-methionine + 2-Methoxy-6-all-trans-polyprenyl-1,4-benzoquinol <=> S-Adenosyl-L-homocysteine + 5-Methoxy-2-methyl-3-(all-trans-polyprenyl)benzene-1,4-diol (R09737, EC 2.1.1.201). Catalysed by demethylmenaquinone methyltransferase / 2-methoxy-6-polyprenyl-1,4-benzoquinol methylase: NI25_16295.
  D-Fructose 6-phosphate => D-Mannose 6-phosphate. D-Mannose 6-phosphate <=> D-Fructose 6-phosphate (R00772, EC 5.3.1.8). Catalysed by mannose-6-phosphate isomerase: NI25_23665.
  D-Mannose 1-phosphate => GDP-mannose. GTP + D-Mannose 1-phosphate <=> Diphosphate + GDP-mannose (R00885, EC 2.7.7.13). Catalysed by mannose-1-phosphate guanylyltransferase: NI25_23595.
  7,8-Dihydroneopterin => 6-(Hydroxymethyl)-7,8-dihydropterin. 7,8-Dihydroneopterin <=> Glycolaldehyde + 6-(Hydroxymethyl)-7,8-dihydropterin (R03504, EC 4.1.2.25). Catalysed by 7,8-dihydroneopterin aldolase/epimerase/oxygenase: NI25_17130.
  6-(Hydroxymethyl)-7,8-dihydropterin => Dihydropteroate. 6-(Hydroxymethyl)-7,8-dihydropterin + 4-Aminobenzoate <=> Dihydropteroate + H2O (R03066, EC 2.5.1.15). Catalysed by dihydropteroate synthase: NI25_13460, NI25_17120.
  6-Hydroxymethyl-7,8-dihydropterin diphosphate => Dihydropteroate. 6-Hydroxymethyl-7,8-dihydropterin diphosphate + 4-Aminobenzoate <=> Diphosphate + Dihydropteroate (R03067, EC 2.5.1.15). Catalysed by dihydropteroate synthase: NI25_13460, NI25_17120.
  Dihydropteroate => Dihydrofolate. ATP + Dihydropteroate + L-Glutamate <=> ADP + Orthophosphate + Dihydrofolate (R02237, EC 6.3.2.12, 6.3.2.17). Catalysed by dihydrofolate synthase / folylpolyglutamate synthase: NI25_25980.
  D-Glucose 1-phosphate => UDP-glucose. UTP + D-Glucose 1-phosphate <=> Diphosphate + UDP-glucose (R00289, EC 2.7.7.9). Catalysed by UTP--glucose-1-phosphate uridylyltransferase: NI25_22800.
  UDP-glucose => UDP-glucuronate. UDP-glucose + H2O + 2 NAD+ <=> UDP-glucuronate + 2 NADH + 2 H+ (R00286, EC 1.1.1.22). Catalysed by UDPglucose 6-dehydrogenase: NI25_23525.
  2-Oxo-3-hydroxy-4-phosphobutanoate <=> O-Phospho-4-hydroxy-L-threonine. O-Phospho-4-hydroxy-L-threonine + 2-Oxoglutarate <=> 2-Oxo-3-hydroxy-4-phosphobutanoate + L-Glutamate (R05085, EC 2.6.1.52). Catalysed by phosphoserine aminotransferase: NI25_22095.
  Pyridoxine phosphate => Pyridoxal phosphate. Pyridoxine phosphate + Oxygen <=> Hydrogen peroxide + Pyridoxal phosphate (R00278, EC 1.4.3.5). Catalysed by pyridoxamine 5'-phosphate oxidase: NI25_22195, NI25_22340.
  (2S)-2-Phospholactate => (2S)-Lactyl-2-diphospho-5'-guanosine. (2S)-2-Phospholactate + GTP <=> (2S)-Lactyl-2-diphospho-5'-guanosine + Diphosphate (R09397, EC 2.7.7.68). Catalysed by 2-phospho-L-lactate/phosphoenolpyruvate guanylyltransferase: NI25_11405.
  (2S)-Lactyl-2-diphospho-5'-guanosine + 7,8-Didemethyl-8-hydroxy-5-deazariboflavin => Coenzyme F420-0. 7,8-Didemethyl-8-hydroxy-5-deazariboflavin + (2S)-Lactyl-2-diphospho-5'-guanosine <=> Coenzyme F420-0 + GMP (R09398, EC 2.7.8.28). Catalysed by LPPG:FO 2-phospho-L-lactate transferase: NI25_23610.
  D-Glyceraldehyde 3-phosphate => (5-Formylfuran-3-yl)methyl phosphate. (5-Formylfuran-3-yl)methyl phosphate + Orthophosphate + 2 H2O <=> 2 D-Glyceraldehyde 3-phosphate (R10935, EC 4.2.3.153). Catalysed by (5-formylfuran-3-yl)methyl phosphate synthase: NI25_06195.
  3-Aminopropanal => beta-Alanine. 3-Aminopropanal + NAD+ + H2O <=> beta-Alanine + NADH + H+ (R00904, EC 1.2.1.3). Catalysed by aldehyde dehydrogenase (NAD+): NI25_14340, NI25_17220, NI25_30650, NI25_36745.
  8-Amino-7-(carboxyamino)nonanoate => Dethiobiotin. 8-Amino-7-(carboxyamino)nonanoate + ATP <=> Dethiobiotin + ADP + Orthophosphate (R12934, EC 6.3.3.3). Catalysed by dethiobiotin synthetase: NI25_33030.
  L-Glutamate => gamma-L-Glutamyl-L-cysteine. ATP + L-Glutamate + L-Cysteine <=> ADP + Orthophosphate + gamma-L-Glutamyl-L-cysteine (R00894, EC 6.3.2.2). Catalysed by glutamate---cysteine ligase: NI25_03140.
  D-Ribose 5-phosphate + D-Glyceraldehyde 3-phosphate + L-Glutamine => Pyridoxal phosphate. D-Ribose 5-phosphate + D-Glyceraldehyde 3-phosphate + L-Glutamine <=> Pyridoxal phosphate + L-Glutamate + 3 H2O + Orthophosphate (R10089, EC 4.3.3.6). Catalysed by pyridoxal 5'-phosphate synthase pdxS subunit: NI25_31600; pyridoxal 5'-phosphate synthase pdxT subunit: NI25_31605.
  7,8-Dihydroneopterin 3'-triphosphate => 7,8-Dihydroneopterin. 7,8-Dihydroneopterin 3'-triphosphate + 3 H2O <=> 7,8-Dihydroneopterin + 3 Orthophosphate (R04620, EC 3.1.3.1). Catalysed by alkaline phosphatase D: NI25_02785, NI25_27680, NI25_28835, NI25_32750.
  Chorismate => 4-Amino-4-deoxychorismate. Chorismate + L-Glutamine <=> 4-Amino-4-deoxychorismate + L-Glutamate (R01716, EC 2.6.1.85). Catalysed by para-aminobenzoate synthetase component II: NI25_19070; para-aminobenzoate synthetase component I: NI25_31460; para-aminobenzoate synthetase: NI25_24385.
  Phylloquinone => Phylloquinol. Phylloquinone + NADH + H+ <=> Phylloquinol + NAD+ (R03816, EC 1.6.5.2). Catalysed by NAD(P)H dehydrogenase (quinone): NI25_00625; NAD(P)H dehydrogenase (quinone): NI25_16000.
  Heme => Heme O. Heme + H2O + trans,trans-Farnesyl diphosphate <=> Heme O + Diphosphate (R07411, EC 2.5.1.141). Catalysed by heme o synthase: NI25_29525.
  Heme O => Heme A. Heme O + H2O + 2 Acceptor <=> Heme A + 2 Reduced acceptor (R07412, EC 1.17.99.9). Catalysed by heme a synthase: NI25_29545.
  GTP => 7,8-Dihydroneopterin 3'-triphosphate. GTP + H2O <=> 7,8-Dihydroneopterin 3'-triphosphate + Formate (R00424, EC 3.5.4.16). Catalysed by GTP cyclohydrolase IA: NI25_17150, NI25_36280.
  4-Methyl-5-(2-phosphooxyethyl)thiazole + 4-Amino-5-hydroxymethyl-2-methylpyrimidine diphosphate => Thiamin monophosphate. 4-Amino-5-hydroxymethyl-2-methylpyrimidine diphosphate + 4-Methyl-5-(2-phosphooxyethyl)thiazole <=> Diphosphate + Thiamin monophosphate (R03223, EC 2.5.1.3). Catalysed by thiamine-phosphate pyrophosphorylase: NI25_28655.
  Menaquinone => Menaquinol. Menaquinone + H+ + NADH <=> Menaquinol + NAD+ (R02964, EC 1.6.5.2). Catalysed by NAD(P)H dehydrogenase (quinone): NI25_00625; NAD(P)H dehydrogenase (quinone): NI25_16000.
  NAD+ => NADP+. ATP + NAD+ <=> ADP + NADP+ (R00104, EC 2.7.1.23). Catalysed by NAD+ kinase: ppnK (NI25_30315), NI25_34405.
  Tetrahydrofolate <=> THF-L-glutamate. ATP + Tetrahydrofolate + L-Glutamate <=> ADP + Orthophosphate + THF-L-glutamate (R00942, EC 6.3.2.17). Catalysed by dihydrofolate synthase / folylpolyglutamate synthase: NI25_25980.
  4-Amino-5-hydroxymethyl-2-methylpyrimidine => 4-Amino-2-methyl-5-(phosphooxymethyl)pyrimidine. ATP + 4-Amino-5-hydroxymethyl-2-methylpyrimidine <=> ADP + 4-Amino-2-methyl-5-(phosphooxymethyl)pyrimidine (R03471, EC 2.7.1.49). Catalysed by hydroxymethylpyrimidine/phosphomethylpyrimidine kinase: NI25_11375.
  Enzyme N6-(dihydrolipoyl)lysine <=> Enzyme N6-(lipoyl)lysine. Enzyme N6-(dihydrolipoyl)lysine + NAD+ <=> Enzyme N6-(lipoyl)lysine + NADH + H+ (R07618, EC 1.8.1.4). Catalysed by dihydrolipoyl dehydrogenase: NI25_28270.
  L-Methionine => S-Adenosyl-L-methionine. Orthophosphate + Diphosphate + S-Adenosyl-L-methionine <=> ATP + L-Methionine + H2O (R00177, EC 2.5.1.6). Catalysed by S-adenosylmethionine synthetase: NI25_31830.
  Nicotinamide => Nicotinate. Nicotinamide + H2O <=> Nicotinate + Ammonia (R01268, EC 3.5.1.19). Catalysed by nicotinamidase/pyrazinamidase: NI25_24170.
  Nicotinate => Nicotinate D-ribonucleotide. Nicotinate D-ribonucleotide + Diphosphate + ADP + Orthophosphate <=> Nicotinate + 5-Phospho-alpha-D-ribose 1-diphosphate + ATP + H2O + H+ (R01724, EC 6.3.4.21). Catalysed by nicotinate phosphoribosyltransferase: NI25_03475, NI25_24175.
  Cob(I)alamin => Cobamide coenzyme. ATP + Cob(I)alamin <=> Triphosphate + Cobamide coenzyme (R01492, EC 2.5.1.17). Catalysed by cob(I)alamin adenosyltransferase: NI25_12330; cob(I)alamin adenosyltransferase: NI25_29955.
  3-(4-Hydroxyphenyl)pyruvate => Homogentisate. 3-(4-Hydroxyphenyl)pyruvate + Oxygen <=> Homogentisate + CO2 (R02521, EC 1.13.11.27). Catalysed by 4-hydroxyphenylpyruvate dioxygenase: NI25_24125.
  L-Cysteine => [Enzyme]-S-sulfanylcysteine. [Enzyme]-cysteine + L-Cysteine <=> [Enzyme]-S-sulfanylcysteine + L-Alanine (R07460, EC 2.8.1.7). Catalysed by cysteine desulfurase: NI25_11790, NI25_28390.
  Octanoic acid => [Lipoyl-carrier protein E2]-N6-octanoyl-L-lysine. ATP + Octanoic acid + Lipoyl-carrier protein E2 <=> [Lipoyl-carrier protein E2]-N6-octanoyl-L-lysine + AMP + Diphosphate (R12429, EC 6.3.1.20). Catalysed by lipoate---protein ligase: NI25_06210.
  THF-polyglutamate <=> THF-polyglutamate. ATP + THF-polyglutamate(n) + L-Glutamate <=> ADP + Orthophosphate + THF-polyglutamate(n+1) (R04241, EC 6.3.2.17). Catalysed by dihydrofolate synthase / folylpolyglutamate synthase: NI25_25980.

Other genes on the map:
  NI25_17135: 2-amino-4-hydroxy-6-hydroxymethyldihydropteridine pyrophosphokinase [K00950; EC 2.7.6.3]

Modules complete in this genome:
  Adenine ribonucleotide biosynthesis, IMP => ADP,ATP (M00049)
  Pyrimidine ribonucleotide biosynthesis, UMP => UDP/UTP,CDP/CTP (M00052)
  NAD biosynthesis, aspartate => quinolinate => NAD (M00115)
  Pantothenate biosynthesis, valine/L-aspartate => pantothenate (M00119)
  Coenzyme A biosynthesis, pantothenate => CoA (M00120)
  Biotin biosynthesis, pimeloyl-ACP/CoA => biotin (M00123)
  Siroheme biosynthesis, glutamyl-tRNA => siroheme (M00846)
  Lipoic acid biosynthesis, plants and bacteria, octanoyl-ACP => dihydrolipoyl-E2/H (M00881)
  Heme biosynthesis, bacteria, glutamyl-tRNA => coproporphyrin III => heme (M00926)
  Pyridoxal phosphate biosynthesis, R5P + glyceraldehyde-3P + glutamine => pyridoxal-P (M00916)
  Menaquinone biosynthesis, futalosine pathway (M00930)
